Reactions with no subsystem in Maridesulfovibrio salexigens DSM 2638 (part 1 of 2)
Subsystem of KBase model GCF_000023445.1, a genome-scale metabolic model of Maridesulfovibrio salexigens DSM 2638. It holds 210 reactions and 173 genes.

1. FACOAL160(ISO), EC 6.2.1.3
   ATP + CoA + fa6 => PPi + AMP + fa6coa  (cytosol)
   Genes: DESAL_RS12395 and DESAL_RS03735 and DESAL_RS00785

2. isohexadecanoyl-1-acylglycerol-3-phosphate O-acyltransferase, EC 2.3.1.51
   fa6coa + 1-isohexadecanoyl-sn-glycerol 3-phosphate => CoA + H+ + 1,2-diisohexadecanoyl-sn-glycerol 3-phosphate  (cytosol)
   Genes: DESAL_RS02700 and DESAL_RS06375

3. isohexadecanoyl-phosphatidate cytidylyltransferase, EC 2.7.7.41
   CTP + 1,2-diisohexadecanoyl-sn-glycerol 3-phosphate <=> PPi + H+ + CDP-1,2-diisohexadecanoylglycerol  (cytosol)
   Genes: DESAL_RS06310

4. isohexadecanoyl-CDPdiacylglycerol-serine O-phosphatidyltransferase, EC 2.7.8.8
   L-Serine + CDP-1,2-diisohexadecanoylglycerol => CMP + 2 H+ + Diisohexadecanoylphosphatidylserine  (cytosol)
   Genes: DESAL_RS07925

5. isohexadecanoyl-phosphatidylserine decarboxylase, EC 4.1.1.65
   2 H+ + Diisohexadecanoylphosphatidylserine <=> CO2 + Diisohexadecanoylphosphatidylethanolamine  (cytosol)
   Genes: DESAL_RS11100 and DESAL_RS05535

6. isohexadecanoyl-CDPdiacylglycerol:sn-glycerol-3-phosphate 3-phosphatidyltransferase, EC 2.7.8.5
   Glycerol-3-phosphate + CDP-1,2-diisohexadecanoylglycerol <=> CMP + Diisohexadecanoylphosphatidylglycerophosphate  (cytosol)
   Genes: DESAL_RS09065 and DESAL_RS12110

7. isohexadecanoyl-Phosphatidylglycerophosphate phosphohydrolase, EC 3.1.3.27
   H2O + Diisohexadecanoylphosphatidylglycerophosphate => Phosphate + H+ + Diisohexadecanoylphosphatidylglycerol  (cytosol)
   Genes: DESAL_RS12455

8. isohexadecanoyl-cardiolipin synthase
   2 Diisohexadecanoylphosphatidylglycerol <=> Glycerol + Isohexadecanoylcardiolipin (B. subtilis)  (cytosol)
   Genes: DESAL_RS00120

9. stearoyl-cardiolipin synthase
   2 Phosphatidylglycerol dioctadecanoyl <=> Glycerol + Stearoylcardiolipin (B. subtilis)  (cytosol)
   Genes: DESAL_RS00120

10. isoheptadecanoyl-cardiolipin synthase
   2 Diisoheptadecanoylphosphatidylglycerol <=> Glycerol + Isoheptadecanoylcardiolipin (B. subtilis)  (cytosol)
   Genes: DESAL_RS00120

11. anteisoheptadecanoyl-cardiolipin synthase
   2 Dianteisoheptadecanoylphosphatidylglycerol <=> Glycerol + Anteisoheptadecanoylcardiolipin (B. subtilis)  (cytosol)
   Genes: DESAL_RS00120

12. myristoyl-cardiolipin synthase
   2 Phosphatidylglycerol ditetradecanoyl <=> Glycerol + Myristoylcardiolipin (B. subtilis)  (cytosol)
   Genes: DESAL_RS00120

13. isopentadecanoyl-cardiolipin synthase
   2 Diisopentadecanoylphosphatidylglycerol <=> Glycerol + Isopentadecanoylcardiolipin (B. subtilis)  (cytosol)
   Genes: DESAL_RS00120

14. palmitoyl-cardiolipin synthase
   2 Phosphatidylglycerol dihexadecanoyl <=> Glycerol + Palmitoylcardiolipin (B. subtilis)  (cytosol)
   Genes: DESAL_RS00120

15. isotetradecanoyl-cardiolipin synthase
   2 Diisotetradecanoylphosphatidylglycerol <=> Glycerol + Isotetradecanoylcardiolipin (B. subtilis)  (cytosol)
   Genes: DESAL_RS00120

16. anteisopentadecanoyl-cardiolipin synthase
   2 Dianteisopentadecanoylphosphatidylglycerol <=> Glycerol + Anteisopentadecanoylcardiolipin (B. subtilis)  (cytosol)
   Genes: DESAL_RS00120

17. GramNegativeBiomass auto biomass
   35.5403 H2O + 40.1102 ATP + 0.00309647 NAD + 0.00309647 NADP + 0.00309647 CoA + 0.00309647 FAD + 0.00309647 Pyridoxal phosphate + 0.00309647 S-Adenosyl-L-methionine + 0.219088 L-Glutamate + 0.00309647 Heme + 0.00309647 Mn2+ + 0.50987 Glycine + 0.00309647 Zn2+ + 0.427934 L-Alanine + 0.135407 GTP + 0.285438 L-Lysine + 0.200831 L-Aspartate + 0.00309647 GSH + 0.00309647 Sulfate + 0.246697 L-Arginine + 0.0841036 CTP + 0.219088 L-Glutamine + 0.179456 L-Serine + 0.00309647 TPP + 0.00309647 Cu2+ + 0.127801 L-Methionine + 0.0908319 UTP + 0.00309647 Ca2+ + 0.0472019 L-Tryptophan + 0.154519 L-Phenylalanine + 0.120677 L-Tyrosine + 0.0761465 L-Cysteine + 0.00309647 Tetrahydrofolate + 0.00309647 Cl- + 0.375389 L-Leucine + 0.0169504 dATP + 0.00309647 Putrescine + 0.0792636 L-Histidine + 0.184355 L-Proline + 0.200831 L-Asparagine + 0.00309647 Co2+ + 0.352233 L-Valine + 0.211073 L-Threonine + 0.00309647 Calomide + 0.00309647 10-Formyltetrahydrofolate + 0.00309647 K+ + 0.00309647 Riboflavin + 0.0150919 dGTP + 0.00309647 Mg + 0.00309647 Spermidine + 0.241799 L-Isoleucine + 0.00309647 5-Methyltetrahydrofolate + 0.0150919 dCTP + 0.0169504 TTP + 0.00309647 Siroheme + 0.0250106 Bactoprenyl diphosphate + 0.00309647 Fe2+ + 0.00309647 fe3 + 0.00309647 ACP + 0.00309647 2-Demethylmenaquinone 8 + 0.0250106 core oligosaccharide lipid A + 0.00309647 Menaquinone 8 + 0.010648 phosphatidylethanolamine dioctadecanoyl + 0.010648 Phosphatidylglycerol dioctadecanoyl + 0.00309647 Ubiquinone-8 + 0.0250106 Peptidoglycan polymer (n subunits) + 0.010648 Diisoheptadecanoylphosphatidylethanolamine + 0.010648 Dianteisoheptadecanoylphosphatidylethanolamine + 0.010648 Diisoheptadecanoylphosphatidylglycerol + 0.010648 Dianteisoheptadecanoylphosphatidylglycerol + 0.010648 Stearoylcardiolipin (B. subtilis) + 0.010648 Isoheptadecanoylcardiolipin (B. subtilis) + 0.010648 Anteisoheptadecanoylcardiolipin (B. subtilis) + Protein biosynthesis + DNA replication + RNA transcription => 40 ADP + 39.9969 Phosphate + 0.484603 PPi + 40 H+ + 0.00309647 Dimethylbenzimidazole + 0.00309647 Cobinamide + Biomass + 0.00309647 apo-ACP + 0.0250106 Peptidoglycan polymer (n-1 subunits)  (cytosol)

18. Peptidoglycan subunit synthesis
   Undecaprenyl-diphospho-N-acetylmuramoyl--N-acetylglucosamine-L-ala-D-glu-meso-2-6-diaminopimeloyl-D-ala-D-ala + Peptidoglycan polymer (n-1 subunits) <=> Bactoprenyl diphosphate + Peptidoglycan polymer (n subunits)  (cytosol)
   Genes: DESAL_RS10895 and DESAL_RS03580

19. isohexadecanoyl-glycerol-3-phosphate O-acyltransferase, EC 2.3.1.15
   Glycerol-3-phosphate + fa6coa => CoA + 1-isohexadecanoyl-sn-glycerol 3-phosphate  (cytosol)
   Genes: DESAL_RS07300 and DESAL_RS03320

20. 14-methyl-pentadecanoyl-ACP:[acyl-carrier-protein] transferase, EC 2.3.1.0
   CoA + 2 H+ + 14-methyl-pentadecanoyl-ACP <=> fa6coa + ACP  (cytosol)
   Genes: DESAL_RS19140

21. [Acyl-carrier-protein] acetyltransferase
   CoA + Myristoyl-ACP <=> Myristoyl-CoA + ACP  (cytosol)
   Genes: DESAL_RS19140

22. myristoyl-glycerol-3-phosphate O-acyltransferase, EC 2.3.1.15
   Glycerol-3-phosphate + Myristoyl-CoA => CoA + 1-tetradecanoyl-sn-glycerol 3-phosphate  (cytosol)
   Genes: DESAL_RS07300 and DESAL_RS03320

23. myristoyl-1-acylglycerol-3-phosphate O-acyltransferase, EC 2.3.1.51
   H+ + Myristoyl-CoA + 1-tetradecanoyl-sn-glycerol 3-phosphate => CoA + 1,2-ditetradecanoyl-sn-glycerol 3-phosphate  (cytosol)
   Genes: DESAL_RS02700 and DESAL_RS06375

24. stearyl-ACP:[acyl-carrier-protein] transferase, EC 2.3.1.3
   CoA + H+ + Octodecanoyl-ACP <=> strcoa + ACP  (cytosol)
   Genes: DESAL_RS19140

25. stearoyl-1-acylglycerol-3-phosphate O-acyltransferase, EC 2.3.1.51
   H+ + strcoa + 1-octadecanoyl-sn-glycerol 3-phosphate => CoA + 1,2-dioctadecanoyl-sn-glycerol 3-phosphate  (cytosol)
   Genes: DESAL_RS02700 and DESAL_RS06375

26. 13-methyl-tetra-decanoyl-ACP:[acyl-carrier-protein] transferase, EC 2.3.1.0
   CoA + 2 H+ + 13-methyl-tetra-decanoyl-ACP <=> fa3coa + ACP  (cytosol)
   Genes: DESAL_RS19140

27. isopentadecanoyl-glycerol-3-phosphate O-acyltransferase, EC 2.3.1.15
   Glycerol-3-phosphate + fa3coa => CoA + 1-isopentadecanoyl-sn-glycerol 3-phosphate  (cytosol)
   Genes: DESAL_RS07300 and DESAL_RS03320

28. isopentadecanoyl-1-acylglycerol-3-phosphate O-acyltransferase, EC 2.3.1.51
   fa3coa + 1-isopentadecanoyl-sn-glycerol 3-phosphate => CoA + H+ + 1,2-diisopentadecanoyl-sn-glycerol 3-phosphate  (cytosol)
   Genes: DESAL_RS02700 and DESAL_RS06375

29. isopentadecanoyl-phosphatidate cytidylyltransferase, EC 2.7.7.41
   CTP + 1,2-diisopentadecanoyl-sn-glycerol 3-phosphate <=> PPi + H+ + CDP-1,2-diisopentadecanoylglycerol  (cytosol)
   Genes: DESAL_RS06310

30. isopentadecanoyl-CDPdiacylglycerol:sn-glycerol-3-phosphate 3-phosphatidyltransferase, EC 2.7.8.5
   Glycerol-3-phosphate + CDP-1,2-diisopentadecanoylglycerol <=> CMP + Diisopentadecanoylphosphatidylglycerophosphate  (cytosol)
   Genes: DESAL_RS09065 and DESAL_RS12110

31. isopentadecanoyl-Phosphatidylglycerophosphate phosphohydrolase, EC 3.1.3.27
   H2O + Diisopentadecanoylphosphatidylglycerophosphate => Phosphate + H+ + Diisopentadecanoylphosphatidylglycerol  (cytosol)
   Genes: DESAL_RS12455

32. isopentadecanoyl-CDPdiacylglycerol-serine O-phosphatidyltransferase, EC 2.7.8.8
   L-Serine + CDP-1,2-diisopentadecanoylglycerol => CMP + 2 H+ + Diisopentadecanoylphosphatidylserine  (cytosol)
   Genes: DESAL_RS07925

33. isopentadecanoyl-phosphatidylserine decarboxylase, EC 4.1.1.65
   2 H+ + Diisopentadecanoylphosphatidylserine <=> CO2 + Diisopentadecanoylphosphatidylethanolamine  (cytosol)
   Genes: DESAL_RS11100 and DESAL_RS05535

34. 2-methylbutanoyl-CoA:[acyl-carrier-protein] transferase, EC 2.3.1.0
   2-Methylbutyryl-CoA + ACP <=> CoA + H+ + 2-methylbutyryl-ACP  (cytosol)
   Genes: DESAL_RS19140

35. 4-methyl-3-oxo-hexanoyl-ACP:malonyl-[acyl-carrier-protein] C-acyltransferase (decarboxylating), EC 2.3.1.0
   Malonyl-acyl-carrierprotein- + 2-methylbutyryl-ACP => CO2 + ACP + 4-methyl-3-oxo-hexanoyl-ACP  (cytosol)
   Genes: DESAL_RS02710 and DESAL_RS18600 and DESAL_RS03315 and DESAL_RS03300 and DESAL_RS02635

36. 2-methylpropionyl-CoA:[acyl-carrier-protein] transferase, EC 2.3.1.0
   Isobutyryl-CoA + ACP <=> CoA + H+ + isobutyryl-ACP  (cytosol)
   Genes: DESAL_RS19140

37. 2-methylpropionyl-ACP:malonyl-[acyl-carrier-protein] C-acyltransferase (decarboxylating), EC 2.3.1.0
   Malonyl-acyl-carrierprotein- + isobutyryl-ACP => CO2 + ACP + 4-methyl-3-oxo-pentanoyl-ACP  (cytosol)
   Genes: DESAL_RS02710 and DESAL_RS18600 and DESAL_RS03315 and DESAL_RS03300 and DESAL_RS02635

38. 14-methyl-hexa-decanoyl-ACP:[acyl-carrier-protein] transferase, EC 2.3.1.0
   CoA + 2 H+ + 14-methyl-hexa-decanoyl-ACP <=> fa12coa + ACP  (cytosol)
   Genes: DESAL_RS19140

39. anteisoheptadecanoyl-1-acylglycerol-3-phosphate O-acyltransferase, EC 2.3.1.51
   fa12coa + 1-anteisoheptadecanoyl-sn-glycerol 3-phosphate => CoA + H+ + 1,2-dianteisoheptadecanoyl-sn-glycerol 3-phosphate  (cytosol)
   Genes: DESAL_RS02700 and DESAL_RS06375

40. anteisoheptadecanoyl-phosphatidate cytidylyltransferase, EC 2.7.7.41
   CTP + 1,2-dianteisoheptadecanoyl-sn-glycerol 3-phosphate <=> PPi + H+ + CDP-1,2-dianteisoheptadecanoylglycerol  (cytosol)
   Genes: DESAL_RS06310

41. anteisoheptadecanoyl-CDPdiacylglycerol-serine O-phosphatidyltransferase, EC 2.7.8.8
   L-Serine + CDP-1,2-dianteisoheptadecanoylglycerol => CMP + 2 H+ + Dianteisoheptadecanoylphosphatidylserine  (cytosol)
   Genes: DESAL_RS07925

42. anteisoheptadecanoyl-phosphatidylserine decarboxylase, EC 4.1.1.65
   2 H+ + Dianteisoheptadecanoylphosphatidylserine <=> CO2 + Dianteisoheptadecanoylphosphatidylethanolamine  (cytosol)
   Genes: DESAL_RS11100 and DESAL_RS05535

43. anteisoheptadecanoyl-CDPdiacylglycerol:sn-glycerol-3-phosphate 3-phosphatidyltransferase, EC 2.7.8.5
   Glycerol-3-phosphate + CDP-1,2-dianteisoheptadecanoylglycerol <=> CMP + Dianteisoheptadecanoylphosphatidylglycerophosphate  (cytosol)
   Genes: DESAL_RS09065 and DESAL_RS12110

44. anteisoheptadecanoyl-Phosphatidylglycerophosphate phosphohydrolase, EC 3.1.3.27
   H2O + Dianteisoheptadecanoylphosphatidylglycerophosphate => Phosphate + H+ + Dianteisoheptadecanoylphosphatidylglycerol  (cytosol)
   Genes: DESAL_RS12455

45. anteisoheptadecanoyl-glycerol-3-phosphate O-acyltransferase, EC 2.3.1.15
   Glycerol-3-phosphate + fa12coa => CoA + 1-anteisoheptadecanoyl-sn-glycerol 3-phosphate  (cytosol)
   Genes: DESAL_RS07300 and DESAL_RS03320

46. 12-methyl-tetra-decanoyl-ACP:[acyl-carrier-protein] transferase, EC 2.3.1.0
   CoA + 2 H+ + 12-methyl-tetra-decanoyl-ACP <=> fa4coa + ACP  (cytosol)
   Genes: DESAL_RS19140

47. anteisopentadecanoyl-glycerol-3-phosphate O-acyltransferase, EC 2.3.1.15
   Glycerol-3-phosphate + fa4coa => CoA + 1-anteisopentadecanoyl-sn-glycerol 3-phosphate  (cytosol)
   Genes: DESAL_RS07300 and DESAL_RS03320

48. anteisopentadecanoyl-1-acylglycerol-3-phosphate O-acyltransferase, EC 2.3.1.51
   fa4coa + 1-anteisopentadecanoyl-sn-glycerol 3-phosphate => CoA + H+ + 1,2-dianteisopentadecanoyl-sn-glycerol 3-phosphate  (cytosol)
   Genes: DESAL_RS06375 and DESAL_RS02700

49. anteisopentadecanoyl-phosphatidate cytidylyltransferase, EC 2.7.7.41
   CTP + 1,2-dianteisopentadecanoyl-sn-glycerol 3-phosphate <=> PPi + H+ + CDP-1,2-dianteisopentadecanoylglycerol  (cytosol)
   Genes: DESAL_RS06310

50. anteisopentadecanoyl-CDPdiacylglycerol-serine O-phosphatidyltransferase, EC 2.7.8.8
   L-Serine + CDP-1,2-dianteisopentadecanoylglycerol => CMP + 2 H+ + Dianteisopentadecanoylphosphatidylserine  (cytosol)
   Genes: DESAL_RS07925

51. anteisopentadecanoyl-phosphatidylserine decarboxylase, EC 4.1.1.65
   2 H+ + Dianteisopentadecanoylphosphatidylserine <=> CO2 + Dianteisopentadecanoylphosphatidylethanolamine  (cytosol)
   Genes: DESAL_RS11100 and DESAL_RS05535

52. anteisopentadecanoyl-CDPdiacylglycerol:sn-glycerol-3-phosphate 3-phosphatidyltransferase, EC 2.7.8.5
   Glycerol-3-phosphate + CDP-1,2-dianteisopentadecanoylglycerol <=> CMP + Dianteisopentadecanoylphosphatidylglycerophosphate  (cytosol)
   Genes: DESAL_RS09065 and DESAL_RS12110

53. anteisopentadecanoyl-Phosphatidylglycerophosphate phosphohydrolase, EC 3.1.3.27
   H2O + Dianteisopentadecanoylphosphatidylglycerophosphate => Phosphate + H+ + Dianteisopentadecanoylphosphatidylglycerol  (cytosol)
   Genes: DESAL_RS12455

54. 12-methyl-tridecanoyl-ACP:[acyl-carrier-protein] transferase, EC 2.3.1.0
   CoA + 2 H+ + 12-methyl-tridecanoyl-ACP <=> fa1coa + ACP  (cytosol)
   Genes: DESAL_RS19140

55. isotetradecanoyl-1-acylglycerol-3-phosphate O-acyltransferase, EC 2.3.1.51
   fa1coa + 1-isotetradecanoyl-sn-glycerol 3-phosphate => CoA + H+ + 1,2-diisotetradecanoyl-sn-glycerol 3-phosphate  (cytosol)
   Genes: DESAL_RS06375 and DESAL_RS02700

56. isotetradecanoyl-phosphatidate cytidylyltransferase, EC 2.7.7.41
   CTP + 1,2-diisotetradecanoyl-sn-glycerol 3-phosphate <=> PPi + H+ + CDP-1,2-diisotetradecanoylglycerol  (cytosol)
   Genes: DESAL_RS06310

57. isotetradecanoyl-CDPdiacylglycerol-serine O-phosphatidyltransferase, EC 2.7.8.8
   L-Serine + CDP-1,2-diisotetradecanoylglycerol => CMP + 2 H+ + Diisotetradecanoylphosphatidylserine  (cytosol)
   Genes: DESAL_RS07925

58. isotetradecanoyl-phosphatidylserine decarboxylase, EC 4.1.1.65
   2 H+ + Diisotetradecanoylphosphatidylserine <=> CO2 + Diisotetradecanoylphosphatidylethanolamine  (cytosol)
   Genes: DESAL_RS11100 and DESAL_RS05535

59. isotetradecanoyl-CDPdiacylglycerol:sn-glycerol-3-phosphate 3-phosphatidyltransferase, EC 2.7.8.5
   Glycerol-3-phosphate + CDP-1,2-diisotetradecanoylglycerol <=> CMP + Diisotetradecanoylphosphatidylglycerophosphate  (cytosol)
   Genes: DESAL_RS09065 and DESAL_RS12110

60. isotetradecanoyl-Phosphatidylglycerophosphate phosphohydrolase, EC 3.1.3.27
   H2O + Diisotetradecanoylphosphatidylglycerophosphate => Phosphate + H+ + Diisotetradecanoylphosphatidylglycerol  (cytosol)
   Genes: DESAL_RS12455

61. isotetradecanoyl-glycerol-3-phosphate O-acyltransferase, EC 2.3.1.15
   Glycerol-3-phosphate + fa1coa => CoA + 1-isotetradecanoyl-sn-glycerol 3-phosphate  (cytosol)
   Genes: DESAL_RS07300 and DESAL_RS03320

62. 15-methyl-hexa-decanoyl-ACP:[acyl-carrier-protein] transferase, EC 2.3.1.0
   CoA + 2 H+ + 15-methyl-hexa-decanoyl-ACP <=> fa11coa + ACP  (cytosol)
   Genes: DESAL_RS19140

63. isoheptadecanoyl-glycerol-3-phosphate O-acyltransferase, EC 2.3.1.15
   Glycerol-3-phosphate + fa11coa => CoA + 1-isoheptadecanoyl-sn-glycerol 3-phosphate  (cytosol)
   Genes: DESAL_RS07300 and DESAL_RS03320

64. isoheptadecanoyl-1-acylglycerol-3-phosphate O-acyltransferase, EC 2.3.1.51
   fa11coa + 1-isoheptadecanoyl-sn-glycerol 3-phosphate => CoA + H+ + 1,2-diisoheptadecanoyl-sn-glycerol 3-phosphate  (cytosol)
   Genes: DESAL_RS06375 and DESAL_RS02700

65. isoheptadecanoyl-phosphatidate cytidylyltransferase, EC 2.7.7.41
   CTP + 1,2-diisoheptadecanoyl-sn-glycerol 3-phosphate <=> PPi + H+ + CDP-1,2-diisoheptadecanoylglycerol  (cytosol)
   Genes: DESAL_RS06310

66. isoheptadecanoyl-CDPdiacylglycerol-serine O-phosphatidyltransferase, EC 2.7.8.8
   L-Serine + CDP-1,2-diisoheptadecanoylglycerol => CMP + 2 H+ + Diisoheptadecanoylphosphatidylserine  (cytosol)
   Genes: DESAL_RS07925

67. isoheptadecanoyl-phosphatidylserine decarboxylase, EC 4.1.1.65
   2 H+ + Diisoheptadecanoylphosphatidylserine <=> CO2 + Diisoheptadecanoylphosphatidylethanolamine  (cytosol)
   Genes: DESAL_RS11100 and DESAL_RS05535

68. isoheptadecanoyl-CDPdiacylglycerol:sn-glycerol-3-phosphate 3-phosphatidyltransferase, EC 2.7.8.5
   Glycerol-3-phosphate + CDP-1,2-diisoheptadecanoylglycerol <=> CMP + Diisoheptadecanoylphosphatidylglycerophosphate  (cytosol)
   Genes: DESAL_RS09065 and DESAL_RS12110

69. isoheptadecanoyl-Phosphatidylglycerophosphate phosphohydrolase, EC 3.1.3.27
   H2O + Diisoheptadecanoylphosphatidylglycerophosphate => Phosphate + H+ + Diisoheptadecanoylphosphatidylglycerol  (cytosol)
   Genes: DESAL_RS12455

70. 3-methylbutanoyl-CoA:[acyl-carrier-protein] transferase, EC 2.3.1.0
   Isovaleryl-CoA + ACP <=> CoA + H+ + isovaleryl-ACP  (cytosol)
   Genes: DESAL_RS19140

71. 3-methylbutanoyl-ACP:malonyl-[acyl-carrier-protein] C-acyltransferase (decarboxylating), EC 2.3.1.0
   Malonyl-acyl-carrierprotein- + isovaleryl-ACP => CO2 + ACP + 5-methyl-3-oxo-hexanoyl-ACP  (cytosol)
   Genes: DESAL_RS02710 and DESAL_RS18600 and DESAL_RS03315 and DESAL_RS03300 and DESAL_RS02635

72. 5-methyl-3-oxo-hexanoyl-ACP:NADP+ oxidoreductase, EC 1.1.1.0
   NADPH + H+ + 5-methyl-3-oxo-hexanoyl-ACP <=> NADP + 5-methyl-3-hydroxy-hexanoyl-ACP  (cytosol)
   Genes: DESAL_RS03310 and DESAL_RS09210 and DESAL_RS02890 and DESAL_RS02725

73. 5-methyl-3-hydroxy-hexanoyl-ACP hydro-lyase, EC 4.2.1.0
   5-methyl-3-hydroxy-hexanoyl-ACP => H2O + 5-methyl-trans-hex-2-enoyl-ACP  (cytosol)

74. 5-methyl-trans-hex-2-enoyl-ACP:NAD+ oxidoreductase (A-specific), EC 1.3.1.0
   NADH + H+ + 5-methyl-trans-hex-2-enoyl-ACP => NAD + 5-methyl-hexanoyl-ACP  (cytosol)
   Genes: DESAL_RS10145

75. 5-methyl-hexanoyl-ACP:malonyl-[acyl-carrier-protein] C-acyltransferase (decarboxylating), EC 2.3.1.0
   Malonyl-acyl-carrierprotein- + 5-methyl-hexanoyl-ACP => CO2 + ACP + 7-methyl-3-oxo-octanoyl-ACP  (cytosol)
   Genes: DESAL_RS02710 and DESAL_RS18600 and DESAL_RS03315 and DESAL_RS03300 and DESAL_RS02635

76. 7-methyl-3-oxo-octanoyl-ACP:NADP+ oxidoreductase, EC 1.1.1.0
   NADPH + H+ + 7-methyl-3-oxo-octanoyl-ACP <=> NADP + 7-methyl-3-hydroxy-octanoyl-ACP  (cytosol)
   Genes: DESAL_RS03310 and DESAL_RS09210 and DESAL_RS02890 and DESAL_RS02725

77. 7-methyl-3-hydroxy-octanoyl-ACP hydro-lyase, EC 4.2.1.0
   7-methyl-3-hydroxy-octanoyl-ACP => H2O + 7-methyl-trans-oct-2-enoyl-ACP  (cytosol)

78. 7-methyl-trans-oct-2-enoyl-ACP:NAD+ oxidoreductase (A-specific), EC 1.3.1.0
   NADH + H+ + 7-methyl-trans-oct-2-enoyl-ACP => NAD + 7-methyl-octanoyl-ACP  (cytosol)
   Genes: DESAL_RS10145

79. 7-methyl-octanoyl-ACP:malonyl-[acyl-carrier-protein] C-acyltransferase (decarboxylating), EC 2.3.1.0
   Malonyl-acyl-carrierprotein- + 7-methyl-octanoyl-ACP => CO2 + ACP + 9-methyl-3-oxo-decanoyl-ACP  (cytosol)
   Genes: DESAL_RS02710 and DESAL_RS18600 and DESAL_RS03315 and DESAL_RS03300 and DESAL_RS02635

80. 9-methyl-3-oxo-decanoyl-ACP:NADP+ oxidoreductase, EC 1.1.1.0
   NADPH + H+ + 9-methyl-3-oxo-decanoyl-ACP <=> NADP + 9-methyl-3-hydroxy-decanoyl-ACP  (cytosol)
   Genes: DESAL_RS03310 and DESAL_RS09210 and DESAL_RS02890 and DESAL_RS02725

81. 9-methyl-3-hydroxy-decanoyl-ACP hydro-lyase, EC 4.2.1.0
   9-methyl-3-hydroxy-decanoyl-ACP => H2O + 9-methyl-trans-dec-2-enoyl-ACP  (cytosol)

82. 9-methyl-trans-dec-2-enoyl-ACP:NAD+ oxidoreductase (A-specific), EC 1.3.1.0
   NADH + H+ + 9-methyl-trans-dec-2-enoyl-ACP => NAD + 9-methyl-decanoyl-ACP  (cytosol)
   Genes: DESAL_RS10145

83. 9-methyl-decanoyl-ACP:malonyl-[acyl-carrier-protein] C-acyltransferase (decarboxylating), EC 2.3.1.0
   Malonyl-acyl-carrierprotein- + 9-methyl-decanoyl-ACP => CO2 + ACP + 11-methyl-3-oxo-dodecanoyl-ACP  (cytosol)
   Genes: DESAL_RS02710 and DESAL_RS18600 and DESAL_RS03315 and DESAL_RS03300 and DESAL_RS02635

84. 11-methyl-3-oxo-dodecanoyl-ACP:NADP+ oxidoreductase, EC 1.1.1.0
   NADPH + H+ + 11-methyl-3-oxo-dodecanoyl-ACP <=> NADP + 11-methyl-3-hydroxy-dodecanoyl-ACP  (cytosol)
   Genes: DESAL_RS03310 and DESAL_RS09210 and DESAL_RS02890 and DESAL_RS02725

85. 11-methyl-3-hydroxy-dodecanoyl-ACP hydro-lyase, EC 4.2.1.0
   11-methyl-3-hydroxy-dodecanoyl-ACP => H2O + 11-methyl-trans-dodec-2-enoyl-ACP  (cytosol)

86. 11-methyl-trans-dodec-2-enoyl-ACP:NAD+ oxidoreductase (A-specific), EC 1.3.1.0
   NADH + H+ + 11-methyl-trans-dodec-2-enoyl-ACP => NAD + 11-methyl-dodecanoyl-ACP  (cytosol)
   Genes: DESAL_RS10145

87. 11-methyl-dodecanoyl-ACP:malonyl-[acyl-carrier-protein] C-acyltransferase (decarboxylating), EC 2.3.1.0
   Malonyl-acyl-carrierprotein- + 11-methyl-dodecanoyl-ACP => CO2 + ACP + 13-methyl-3-oxo-tetra-decanoyl-ACP  (cytosol)
   Genes: DESAL_RS02710 and DESAL_RS18600 and DESAL_RS03315 and DESAL_RS03300 and DESAL_RS02635

88. 13-methyl-3-oxo-tetra-decanoyl-ACP:NADP+ oxidoreductase, EC 1.1.1.0
   NADPH + H+ + 13-methyl-3-oxo-tetra-decanoyl-ACP <=> NADP + 13-methyl-3-hydroxy-tetra-decanoyl-ACP  (cytosol)
   Genes: DESAL_RS03310 and DESAL_RS09210 and DESAL_RS02890 and DESAL_RS02725

89. 13-methyl-3-hydroxy-tetra-decanoyl-ACP hydro-lyase, EC 4.2.1.0
   13-methyl-3-hydroxy-tetra-decanoyl-ACP => H2O + 13-methyl-trans-tetra-dec-2-enoyl-ACP  (cytosol)

90. 13-methyl-trans-tetra-dec-2-enoyl-ACP:NAD+ oxidoreductase (A-specific), EC 1.3.1.0
   NADH + H+ + 13-methyl-trans-tetra-dec-2-enoyl-ACP => NAD + 13-methyl-tetra-decanoyl-ACP  (cytosol)
   Genes: DESAL_RS10145

91. 13-methyl-tetra-decanoyl-ACP:malonyl-[acyl-carrier-protein] C-acyltransferase (decarboxylating), EC 2.3.1.0
   Malonyl-acyl-carrierprotein- + 13-methyl-tetra-decanoyl-ACP => CO2 + ACP + 15-methyl-3-oxo-hexa-decanoyl-ACP  (cytosol)
   Genes: DESAL_RS02710 and DESAL_RS18600 and DESAL_RS03315 and DESAL_RS03300 and DESAL_RS02635

92. 15-methyl-3-oxo-hexa-decanoyl-ACP:NADP+ oxidoreductase, EC 1.1.1.0
   NADPH + H+ + 15-methyl-3-oxo-hexa-decanoyl-ACP <=> NADP + 15-methyl-3-hydroxy-hexa-decanoyl-ACP  (cytosol)
   Genes: DESAL_RS03310 and DESAL_RS09210 and DESAL_RS02890 and DESAL_RS02725

93. 15-methyl-3-hydroxy-hexa-decanoyl-ACP hydro-lyase, EC 4.2.1.0
   15-methyl-3-hydroxy-hexa-decanoyl-ACP => H2O + 15-methyl-trans-hexa-dec-2-enoyl-ACP  (cytosol)

94. 15-methyl-trans-hexa-dec-2-enoyl-ACP:NAD+ oxidoreductase (A-specific), EC 1.3.1.0
   NADH + H+ + 15-methyl-trans-hexa-dec-2-enoyl-ACP => NAD + 15-methyl-hexa-decanoyl-ACP  (cytosol)
   Genes: DESAL_RS10145

95. 4-methyl-3-oxo-pentanoyl-ACP:NADP+ oxidoreductase, EC 1.1.1.0
   NADPH + H+ + 4-methyl-3-oxo-pentanoyl-ACP <=> NADP + 4-methyl-3-hydroxy-pentanoyl-ACP  (cytosol)
   Genes: DESAL_RS03310 and DESAL_RS09210 and DESAL_RS02890 and DESAL_RS02725

96. 4-methyl-3-oxo-hexanoyl-ACP:NADP+ oxidoreductase, EC 1.1.1.0
   NADPH + H+ + 4-methyl-3-oxo-hexanoyl-ACP <=> NADP + 4-methyl-3-hydroxy-hexanoyl-ACP  (cytosol)
   Genes: DESAL_RS03310 and DESAL_RS09210 and DESAL_RS02890 and DESAL_RS02725

97. 4-methyl-3-hydroxy-hexanoyl-ACP hydro-lyase, EC 4.2.1.0
   4-methyl-3-hydroxy-hexanoyl-ACP => H2O + 4-methyl-trans-hex-2-enoyl-ACP  (cytosol)

98. 4-methyl-trans-hex-2-enoyl-ACP:NAD+ oxidoreductase (A-specific), EC 1.3.1.0
   NADH + H+ + 4-methyl-trans-hex-2-enoyl-ACP => NAD + 4-methyl-hexanoyl-ACP  (cytosol)
   Genes: DESAL_RS10145

99. 4-methyl-hexanoyl-ACP:malonyl-[acyl-carrier-protein] C-acyltransferase (decarboxylating), EC 2.3.1.0
   Malonyl-acyl-carrierprotein- + 4-methyl-hexanoyl-ACP => CO2 + ACP + 6-methyl-3-oxo-octanoyl-ACP  (cytosol)
   Genes: DESAL_RS02710 and DESAL_RS18600 and DESAL_RS03315 and DESAL_RS03300 and DESAL_RS02635